AGORA2 Actinobacillus pleuropneumoniae L20: genome-scale metabolic model of Actinobacillus pleuropneumoniae L20 (version 2.01)
AGORA2 reconstructs the metabolism of human-associated microbes: drafts from KBase/ModelSEED refined with the DEMETER pipeline (Heinken et al. 2023, PMID 36658342).

The model has 1503 reactions, 1326 metabolites and 648 genes. Metabolites by compartment: cytosol 1034, extracellular space 146, periplasm 146.

Subsystems (reactions, genes):
- Transport, periplasmatic: 292, 0
- Exchange/demand reaction: 161, 102
- Glycerophospholipid metabolism: 134, 19
- Fatty acid synthesis: 128, 7
- Nucleotide interconversion: 72, 40
- Cell wall biosynthesis: 37, 19
- Lipopolysaccharide biosynthesis: 30, 20
- Folate metabolism: 29, 24
- Reactions with no subsystem: 28, 7
- Glycolysis/gluconeogenesis: 26, 26
- Valine, leucine, and isoleucine metabolism: 25, 19
- Pyruvate metabolism: 25, 28
- Arginine and proline metabolism: 22, 24
- Ubiquinone and other terpenoid-quinone biosynthesis: 22, 21
- Methionine and cysteine metabolism: 21, 21
- Pyrimidine synthesis: 21, 14
- Pentose phosphate pathway: 19, 16
- Peptide metabolism: 18, 5
- Biotin metabolism: 17, 9
- Pentose and glucuronate interconversions: 16, 15
- Citric acid cycle: 15, 17
- Aminosugar metabolism: 15, 14
- Starch and sucrose metabolism: 15, 9
- NAD metabolism: 15, 10
- Vitamin B2 metabolism: 14, 12
- Glycine, serine, alanine, and threonine metabolism: 14, 15
- Histidine metabolism: 14, 11
- Terpenoid backbone biosynthesis: 14, 9
- Fructose and mannose metabolism: 14, 13
- Tryptophan metabolism: 13, 14
- Pyrimidine catabolism: 13, 9
- Phenylalanine metabolism: 12, 14
- CoA synthesis: 11, 8
- Purine synthesis: 11, 9
- Lysine metabolism: 10, 9
- Vitamin B6 metabolism: 10, 11
- Vitamin B12 metabolism: 10, 2
- Thiamine metabolism: 10, 12
- Fatty acid oxidation: 9, 4
- Alanine and aspartate metabolism: 8, 10
- Propanoate metabolism: 7, 10
- Urea cycle: 7, 5
- Galactose metabolism: 7, 6
- Heme synthesis: 7, 6
- Glyoxylate and dicarboxylate metabolism: 7, 9
- Purine catabolism: 7, 5
- Tyrosine metabolism: 6, 8
- Glutamate metabolism: 5, 4
- Sulfur metabolism: 5, 5
- Nucleotide salvage pathway: 4, 5
- Glutathione metabolism: 4, 7
- Cholesterol metabolism: 4, 3
- Methane metabolism: 3, 2
- Beta-alanine metabolism: 3, 3
- Tetrahydrobiopterin metabolism: 3, 3
- Inositol phosphate metabolism: 3, 1
- ROS detoxification: 3, 4
- Aminobenzoate degradation: 2, 3
- Ascorbate and aldarate metabolism: 2, 2
- Drug metabolism: 2, 1
- Nucleotide sugar metabolism: 2, 1
- tRNA Charging: 2, 2
- Miscellaneous: 2, 3
- Nitrogen metabolism: 2, 2
- Unassigned: 2, 5
- Others: 2, 2
- Butanoate metabolism: 1, 1
- Heparan sulfate degradation: 1, 1
- Squalene and cholesterol synthesis: 1, 1
- Oxidative phosphorylation: 1, 1
- Plant polysaccharide degradation: 1, 1
- Vitamin A metabolism: 1, 2
- Carbon fixation in photosynthetic organisms: 1, 1
- Selenoamino acid metabolism: 1, 1
- CoA catabolism: 1, 1
- Bile acid synthesis: 1, 2

Biomass reaction biomass278: 0.0030965 10-Formyltetrahydrofolate + 0.0030965 2-Demethylmenaquinone 8 + 0.0030965 5-Methyltetrahydrofolate + 0.0030965 acyl carrier protein + 0.025011 Peptidoglycan polymer (n subunits) + 0.0030965 Adenosylcobalamin + 0.42793 L-alanine + 0.0030965 S-Adenosyl-L-methionine + 0.2467 L-arginine + 0.20083 L-asparagine + 0.20083 L-aspartate + 40.1102 ATP + 0.0030965 calcium(2+) + 0.0030965 Chloride + 0.010648 cardiolipin (tetraoctadecanoyl, n-C18:0) + 0.010648 cardiolipin (14-methyl-hexadecanoyl, anteiso-C17) + 0.010648 cardiolipin (15-methyl-hexadecanoyl, iso-C17) + 0.0030965 Coenzyme A + 0.0030965 Co2+ + 0.025011 core oligosaccharide lipid A + 0.084104 CTP + 0.0030965 Cu2+ + 0.076146 L-cysteine + 0.01881 dATP + 0.013234 dCTP + 0.013234 dGTP + DNA replication + 0.02504 dTDP-L-rhamnose + 0.01881 dTTP + 0.0030965 Flavin adenine dinucleotide oxidized + 0.0030965 Fe2+ + 0.0030965 Fe3+ + 0.21909 L-glutamine + 0.21909 L-glutamate + 0.50987 Glycine + 0.0030965 Reduced glutathione + 0.13541 GTP + 35.5403 Water + 0.079264 L-histidine + 0.2418 L-isoleucine + 0.0030965 potassium + 0.02504 KDO(2)-lipid IV(A) with laurate + 0.37539 L-leucine + 0.28544 L-lysine + 0.1278 L-methionine + 0.0030965 magnesium + 0.0030965 Mn2+ + 0.0030965 Menaquinone 8 + 0.0030965 Nicotinamide adenine dinucleotide + 0.0030965 Nicotinamide adenine dinucleotide phosphate + 0.010648 phosphatidylethanolamine (dioctadecanoyl, n-C18:0) + 0.010648 Phosphatidylethanolamine (14-methyl-hexadecanoyl, anteiso-C17) + 0.010648 Phosphatidylethanolamine (15-methyl-hexadecanoyl, iso-C17) + 0.010648 Phosphatidylglycerol (dioctadecanoyl, n-C18:0) + 0.010648 Phosphatidylglycerol (14-methyl-hexadecanoyl, anteiso-C17) + 0.010648 Phosphatidylglycerol (15-methyl-hexadecanoyl, iso-C17) + 0.15452 L-phenylalanine + 0.0030965 Protoheme + 0.18435 L-proline + Protein biosynthesis + 0.0030965 Putrescine + 0.0030965 Pyridoxal 5-phosphate + 0.0030965 Ubiquinone-8 + 0.0030965 Riboflavin + RNA transcription + 0.17946 L-serine + 0.0030965 Siroheme + 0.0030965 sulfate + 0.0030965 Spermidine + 0.0030965 5,6,7,8-Tetrahydrofolate + 0.0030965 Thiamine diphosphate + 0.21107 L-threonine + 0.047202 L-tryptophan + 0.12068 L-tyrosine + 0.025011 Undecaprenyl diphosphate + 0.090832 UTP + 0.35223 L-valine + 0.0030965 Zinc => 0.025011 Peptidoglycan polymer (n-1 subunits) + 40 ADP + 0.0030965 apoprotein + Produced biomass + 0.0030965 Cobinamide + 0.0030965 5,6-Dimethylbenzimidazole + 40 proton + 39.9969 hydrogenphosphate + 0.48461 Diphosphate